Arginine and proline metabolism in an organism or community that the file does not name
Subsystem of W296_S350.asm1 (Gibbons-Lab/2023_cdiff_venturelli), a genome-scale metabolic model of an organism or community that the file does not name. It holds 23 reactions and 29 genes.
The model file names no subsystems; reactions are grouped by the subsystem or pathway that their identifiers have in BiGG, VMH, KEGG or MetaCyc, so a group may be only a fragment of its pathway.

- 4-Aminobutanal + H2O + NAD+ => 4-Aminobutanoate + 2 H+ + NADH in the cytosol. Aminobutyraldehyde dehydrogenase (EC 1.2.1.-, 1.2.1.19, 1.2.1.3), encoded by W296_S350_k141_48_50.
- 4-Aminobutanoate + 2-Oxoglutarate => L-Glutamate + Succinic semialdehyde in the cytosol. 4-aminobutyrate transaminase (EC 2.6.1.19), encoded by W296_S350_k141_48_101.
- N2-Acetyl-L-ornithine + 2-Oxoglutarate <=> N-Acetyl-L-glutamate 5-semialdehyde + L-Glutamate in the cytosol. Acetylornithine transaminase (EC 2.6.1.11), encoded by W296_S350_k141_52_49.
- N-Acetyl-L-glutamate 5-semialdehyde + NADP+ + Phosphate <=> N-Acetyl-L-glutamyl 5-phosphate + H+ + NADPH in the cytosol. N-acetyl-g-glutamyl-phosphate reductase (EC 1.2.1.38), encoded by W296_S350_k141_52_46.
- H2O + NAD+ + Succinic semialdehyde => 2 H+ + NADH + Succinate in the cytosol. Succinate-semialdehyde dehydrogenase (NAD) (EC 1.2.1.16, 1.2.1.24), encoded by W296_S350_k141_43_215.
- H2O + NADP+ + Succinic semialdehyde => 2 H+ + NADPH + Succinate in the cytosol. Succinate-semialdehyde dehydrogenase (NADP) (EC 1.2.1.16, 1.2.1.79), encoded by W296_S350_k141_102_26 or W296_S350_k141_43_215.
- N-Acetyl-L-glutamate + ATP => N-Acetyl-L-glutamyl 5-phosphate + ADP in the cytosol. Acetylglutamate kinase (EC 2.7.2.8), encoded by W296_S350_k141_52_48.
- N2-Acetyl-L-ornithine + H2O => Acetate + Ornithine in the cytosol. Acetylornithine deacetylase (EC 3.5.1.14, 3.5.1.16), encoded by W296_S350_k141_130_204 or W296_S350_k141_1_305 or W296_S350_k141_32_210.
- Carbamoyl phosphate + Ornithine <=> L-Citrulline + H+ + Phosphate in the cytosol. Ornithine carbamoyltransferase (EC 2.1.3.3), encoded by W296_S350_k141_52_50.
- L-Aspartate + ATP + L-Citrulline => AMP + N(omega)-(L-Arginino)succinate + H+ + Diphosphate in the cytosol. Argininosuccinate synthase (EC 6.3.4.5), encoded by W296_S350_k141_103_37.
- N(omega)-(L-Arginino)succinate <=> L-Arginine + Fumarate in the cytosol. Argininosuccinate lyase (EC 4.3.2.1), encoded by W296_S350_k141_43_53.
- L-Arginine + H+ => Agmatine + CO2 in the cytosol. Arginine decarboxylase (EC 4.1.1.19), encoded by W296_S350_k141_123_11 or W296_S350_k141_42_138.
- Agmatine + H2O => Putrescine + Urea in the cytosol. Agmatinase (EC 3.5.3.11), encoded by W296_S350_k141_123_14.
- S-Adenosylmethioninamine + Putrescine => 5-Methylthioadenosine + H+ + Spermidine in the cytosol. Spermidine synthase (EC 2.5.1.16), encoded by W296_S350_k141_123_13.
- 5-Methylthioadenosine + H2O => 5-Methylthio-D-ribose + Adenine in the cytosol. Methylthioadenosine nucleosidase (EC 3.2.2.16, 3.2.2.9), encoded by W296_S350_k141_46_58.
- 5-Methylthio-D-ribose + ATP => 5-Methylthio-5-deoxy-D-ribose 1-phosphate + ADP + H+ in the cytosol. 5-methylthioribose kinase (EC 2.7.1.100), no gene assigned.
- 5-Methylthio-5-deoxy-D-ribose 1-phosphate <=> 5-Methylthio-5-deoxy-D-ribulose 1-phosphate in the cytosol. 5-methylthioribose-1-phosphate isomerase (EC 5.3.1.23), no gene assigned.
- Ornithine <=> Ammonium + L-Proline in the cytosol. Ornithine cyclodeaminase (EC 4.3.1.12), encoded by W296_S350_k141_102_62.
- NAD+ + L-Proline => 1-Pyrroline-5-carboxylate + 2 H+ + NADH in the cytosol. Proline oxidase  L proline  NAD (EC 1.5.1.2, 1.5.99.8), no gene assigned.
- 1-Pyrroline-5-carboxylate + 2 H+ + NADPH => NADP+ + L-Proline in the cytosol. Pyrroline-5-carboxylate reductase (EC 1.5.1.2), encoded by W296_S350_k141_53_79 or W296_S350_k141_8_191.
- L-Proline <=> D-Proline + H+ in the cytosol. PROR, encoded by W296_S350_k141_137_70 or W296_S350_k141_1_322 or W296_S350_k141_52_52 or W296_S350_k141_53_124.
- S-Adenosyl-L-methionine + H+ => S-Adenosylmethioninamine + CO2 in the cytosol. Adenosylmethionine decarboxylase (EC 4.1.1.50), encoded by W296_S350_k141_123_12.
- 2 ATP + L-Glutamine + H2O + Bicarbonate => 2 ADP + Carbamoyl phosphate + L-Glutamate + 2 H+ + Phosphate in the cytosol. Carbamoyl-phosphate synthase (glutamine-hydrolysing) (EC 6.3.5.5), encoded by W296_S350_k141_114_104 or W296_S350_k141_49_2 or (W296_S350_k141_114_104 and W296_S350_k141_49_3) or (W296_S350_k141_49_2 and W296_S350_k141_49_3).

Genes: W296_S350_k141_48_101, W296_S350_k141_48_50, W296_S350_k141_52_48, W296_S350_k141_130_204, W296_S350_k141_1_305, W296_S350_k141_32_210, W296_S350_k141_52_49, W296_S350_k141_123_12, W296_S350_k141_123_14, W296_S350_k141_52_46, W296_S350_k141_123_11, W296_S350_k141_42_138, W296_S350_k141_43_53, W296_S350_k141_103_37, W296_S350_k141_114_104, W296_S350_k141_49_2, W296_S350_k141_49_3, W296_S350_k141_46_58, W296_S350_k141_52_50, W296_S350_k141_102_62, W296_S350_k141_53_79, W296_S350_k141_8_191, W296_S350_k141_137_70, W296_S350_k141_1_322, W296_S350_k141_52_52, W296_S350_k141_53_124, W296_S350_k141_123_13, W296_S350_k141_43_215, W296_S350_k141_102_26